SRR9206099.asm1 (Gibbons-Lab/2021_microbiome_course_data): Transport, Outer Membrane
Organism: an organism or community that the file does not name
39 reactions and 7 genes.
The model file names no subsystems; reactions are grouped by the subsystem or pathway that their identifiers have in BiGG, VMH, KEGG or MetaCyc, so a group may be only a fragment of its pathway.

- 1,4-alpha-D-glucan [extracellular space] -> 1,4-alpha-D-glucan [periplasm]. 1,4-alpha-D-glucan transport via diffusion (extracellular to periplasm) irreversible (EC 2.4.1.161), no gene assigned. MetaNetX MNXR94694.
- 2,5-diketo-D-gluconate [extracellular space] <-> 2,5-diketo-D-gluconate [periplasm]. 2 5 diketo D gluconate transport via diffusion  extracellular to periplasm, no gene assigned.
- 4 Oxopentanoate [extracellular space] <-> 4 Oxopentanoate [periplasm]. 4 Oxopentanoate transport via diffusion, no gene assigned.
- Ampicillin [extracellular space] <-> Ampicillin [periplasm]. Ampicilin transport  extracellular, no gene assigned.
- L-Carnosine [extracellular space] <-> L-Carnosine [periplasm]. L Carnosine transport via diffusion  extracellular to periplasm, no gene assigned.
- Chloramphenicol [periplasm] + H+ [periplasm] -> Chloramphenicol [extracellular space] + H+ [cytosol]. Chloramphenicol transport via TolC system, encoded by k141_60_15 or (k141_149_6 and k141_27_108) or (k141_149_6 and k141_27_110 and k141_43_47). MetaNetX MNXR96809.
- Deoxyadenosine [extracellular space] <-> Deoxyadenosine [periplasm]. Deoxyadenosine transport via diffusion (extracellular to periplasm), no gene assigned. MetaNetX MNXR97081.
- Deoxycytidine [extracellular space] <-> Deoxycytidine [periplasm]. Deoxycytidine transport via diffusion (extracellular to periplasm), no gene assigned. MetaNetX MNXR97208.
- Doxorubicin [periplasm] + H+ [periplasm] -> Doxorubicin [extracellular space] + H+ [cytosol]. Doxorubicin transport via TolC system, encoded by k141_149_6 and k141_27_108. MetaNetX MNXR97761.
- Deoxyuridine [extracellular space] <-> Deoxyuridine [periplasm]. Deoxyuridine transport via diffusion (extracellular to periplasm), no gene assigned. MetaNetX MNXR97819.
- Fe(III)dicitrate [extracellular space] + H+ [periplasm] -> Fe(III)dicitrate [periplasm] + H+ [cytosol]. Ferric-dicitrate transport via ton system (extracellular), encoded by k141_137_44. MetaNetX MNXR99509.
- Fe-enterobactin [extracellular space] + H+ [periplasm] -> Fe-enterobactin [periplasm] + H+ [cytosol]. Fe-enterobactin transport via ton system (extracellular), encoded by k141_137_44. MetaNetX MNXR99549.
- Fusidic acid [periplasm] + H+ [periplasm] -> Fusidic acid [extracellular space] + H+ [cytosol]. Fusidic acid transport via TolC system, encoded by k141_149_6 and k141_27_108. MetaNetX MNXR99718.
- Heptanoate [extracellular space] -> Heptanoate [periplasm]. Heptanoate transport via diffusion  extracellular to periplasm, no gene assigned.
- Inosine [extracellular space] <-> Inosine [periplasm]. Inosine transport via diffusion (extracellular to periplasm), no gene assigned. MetaNetX MNXR100849.
- Maltose [extracellular space] -> Maltose [periplasm]. MaltoseMaltotriose transport via diffusion (extracellular to periplasm) irreversible, no gene assigned. Rhea 33171, 33172; MetaNetX MNXR101364.
- 1-O-methyl-Beta-D-glucuronate [extracellular space] <-> 1-O-methyl-Beta-D-glucuronate [periplasm]. 1-O-methyl-Beta-D-glucuronate via diffusion (extracellular), no gene assigned.
- M-Xylene [extracellular space] <-> M-Xylene [periplasm]. M xylene  outer membrane porin transport, no gene assigned. MetaNetX MNXR101794.
- Phenylethyl alcohol [extracellular space] <-> Phenylethyl alcohol [periplasm]. Phenylethanol transport difusion, no gene assigned.
- 7 Phenylheptanoic acid [extracellular space] -> 7 Phenylheptanoic acid [periplasm]. 7 Phenylheptanoic acid transport via diffusion  extracellular to periplasm, no gene assigned.
- 6 Phenylhexanoic acid [extracellular space] -> 6 Phenylhexanoic acid [periplasm]. 6 Phenylhexanoic transport via diffusion  extracellular to periplasm, no gene assigned.
- H+ [periplasm] + Protoheme [extracellular space] -> H+ [cytosol] + Protoheme [periplasm]. Heme ton dependend transport system  extracellular to periplasm, encoded by k141_137_44.
- 8 Phenyloctanoic acid [extracellular space] -> 8 Phenyloctanoic acid [periplasm]. 8 Phenyloctanoic acid transport via diffusion  extracellular to periplasm, no gene assigned.
- 5 phenylvaleric acid [extracellular space] -> 5 phenylvaleric acid [periplasm]. 5 Phenylvaleric acid transport via diffusion  extracellular to periplasm, no gene assigned.
- 1-Propanol [extracellular space] <-> 1-Propanol [periplasm]. Propanol transport via diffusion (extracellular to periplasm), no gene assigned. MetaNetX MNXR103125.
- Pentanoate [extracellular space] <-> Pentanoate [periplasm]. Pentanoate transport via diffusion (extracellular to periplasm), no gene assigned. MetaNetX MNXR103320.
- P-methyltoluene [extracellular space] <-> P-methyltoluene [periplasm]. P xylene  outer membrane porin transport, no gene assigned. MetaNetX MNXR103388.
- 3 hydroxyheptanoic acid [periplasm] <-> 3 hydroxyheptanoic acid [extracellular space]. R 3 Hydroxy acid transport diffusion C70  extracellular to periplasm, no gene assigned.
- 3 Hydroxy 5 phenylpentanoic acic [periplasm] <-> 3 Hydroxy 5 phenylpentanoic acic [extracellular space]. R 3 Hydroxyphenyl acid transport diffusion C50  extracellularperiplasm, no gene assigned.
- 3 Hydroxy 6 phenylhexanoic acid [periplasm] <-> 3 Hydroxy 6 phenylhexanoic acid [extracellular space]. R 3 Hydroxyphenyl acid transport diffusion C60  extracellularperiplasm, no gene assigned.
- 3 Hydroxy 7 phenylheptanoic acid [periplasm] <-> 3 Hydroxy 7 phenylheptanoic acid [extracellular space]. R 3 Hydroxyphenyl acid transport diffusion C70  extracellularperiplasm, no gene assigned.
- 3 Hydroxy 8 phenyloctanoic acid [periplasm] <-> 3 Hydroxy 8 phenyloctanoic acid [extracellular space]. R 3 Hydroxyphenyl acid transport diffusion C80  extracellularperiplasm, no gene assigned.
- H+ [periplasm] + Salmochelin-S4-Fe-III [extracellular space] -> H+ [cytosol] + Salmochelin-S4-Fe-III [periplasm]. Salmochelin S4 Fe III transport via ton system extracellular, encoded by k141_24_206. MetaNetX MNXR104258.
- H+ [periplasm] + Siroheme [extracellular space] -> H+ [cytosol] + Siroheme [periplasm]. Siroheme ton dependend transport system  extracellular to periplasm, encoded by k141_137_44.
- 2 4 6 Trinitrotoluene [extracellular space] -> 2 4 6 Trinitrotoluene [periplasm]. Trinitrotoluene transport via diffusion  extracellular to periplasm  irreversible, no gene assigned.
- Toluene [extracellular space] <-> Toluene [periplasm]. Toluene  outer membrane porin transport, no gene assigned. MetaNetX MNXR104917.
- H+ [periplasm] + Tetracycline [periplasm] -> H+ [cytosol] + Tetracycline [extracellular space]. Tetracycline transport via TolC system, encoded by k141_60_15 or (k141_149_6 and k141_27_108) or (k141_149_6 and k141_27_110 and k141_43_47). MetaNetX MNXR104977.
- Novobiocin [extracellular space] <-> Novobiocin [periplasm]. Novobiocin transport via diffusion (extracellular to periplasm), spontaneous (no gene). Rhea 35175, 35176; MetaNetX MNXR102008.
- H+ [periplasm] + Novobiocin [periplasm] -> H+ [cytosol] + Novobiocin [extracellular space]. Novobiocin transport via TolC system, encoded by k141_149_6 and k141_27_108. MetaNetX MNXR102009.

Genes: k141_60_15, k141_149_6, k141_27_108, k141_27_110, k141_43_47, k141_137_44, k141_24_206